1896979.0 (lanl/friendlyNets): Propanoate metabolism
Organism: Clostridium sp. 27_14
9 reactions and 10 genes.
The model file names no subsystems; reactions are grouped by the subsystem or pathway that their identifiers have in BiGG, VMH, KEGG or MetaCyc, so a group may be only a fragment of its pathway.

reaction | equation | compartment | EC | gene rule | PMID
rxn04794_c0: propanoyl-CoA:formate C-propanoyltransferase | 2-Oxobutyrate + CoA <=> Formate + Propionyl-CoA | cytosol | 2.3.1.-, 2.3.1.54 | OKZ78081.1 | -
rxn00670_c0: propanoyl-CoA:phosphate propanoyltransferase | Phosphate + Propionyl-CoA <=> Propionyl phosphate + CoA | cytosol | 2.3.1.-, 2.3.1.222, 2.3.1.8 | OKZ76775.1 | -
rxn00986_c0: ATP:propanoate adenylyltransferase | Propionate + ATP => Propionyladenylate + PPi | cytosol | 6.2.1.1, 6.2.1.17 | OKZ77703.1 | -
rxn00675_c0: Propionyladenylate:CoA propionyltransferase | CoA + Propionyladenylate => AMP + H+ + Propionyl-CoA | cytosol | 6.2.1.1, 6.2.1.17 | OKZ77703.1 | -
rxn00669_c0: Propanoate:CoA ligase (ADP-forming) | ATP + CoA + Propionate => ADP + Phosphate + Propionyl-CoA | cytosol | 6.2.1.13 | OKZ77703.1 | -
rxn01615_c0: Propane-1,2-diol:NAD+ oxidoreductase | 1,2-Propanediol + NAD <=> NADH + H+ + L-Lactaldehyde | cytosol | 1.1.1.77 | OKZ78480.1 | -
rxn01832_c0: aldose reductase (methylglyoxal) | 2-Oxopropanal + NADPH + H+ <=> Acetol + NADP | cytosol | 1.1.1.- | OKZ78458.1 | -
rxn01710_c0: Propane-1,3-diol:NAD+ 1-oxidoreductase | Propanal + NADH + H+ <=> Optal + NAD | cytosol | 1.1.1.1, 1.1.1.202 | OKZ78559.1 | -
rxn14178_c0: 2-oxobutanoate:ferredoxin 2-oxidoreductase (CoA-propanoylating) | CoA + 2-Oxobutyrate + 2 Oxidizedferredoxin => CO2 + H+ + Propionyl-CoA + 2 Reducedferredoxin | cytosol | 1.2.7.1, 1.2.7.2 | OKZ78676.1 or OKZ78677.1 or OKZ78675.1 or OKZ78678.1 | -

Genes: OKZ78081.1, OKZ76775.1, OKZ77703.1, OKZ78480.1, OKZ78458.1, OKZ78559.1, OKZ78676.1, OKZ78677.1, OKZ78675.1, OKZ78678.1